Cardiolipin Biosynthesis CL(a-15:0/16:0/17:0/a-21:0) (SMP0685285)

Organism: Rattus norvegicus
Category: Metabolite Pathway / Metabolic
Propagated by homology from SMP0234911

Description
Cardiolipin (CL) is an important component of the inner mitochondrial membrane where it constitutes about 20% of the total lipid composition. It is essential for the optimal function of numerous enzymes that are involved in mitochondrial energy metabolism (Wikipedia). Cardiolipin biosynthesis occurs mainly in the mitochondria, but there also exists an alternative synthesis route for CDP-diacylglycerol that takes place in the endoplasmic reticulum. This second route may supplement this pathway. All membrane-localized enzymes are coloured dark green in the image. First, dihydroxyacetone phosphate (or glycerone phosphate) from glycolysis is used by the cytosolic enzyme glycerol-3-phosphate dehydrogenase [NAD(+)] to synthesize sn-glycerol 3-phosphate. Second, the mitochondrial outer membrane enzyme glycerol-3-phosphate acyltransferase esterifies an acyl-group to the sn-1 position of sn-glycerol 3-phosphate to form 1-acyl-sn-glycerol 3-phosphate (lysophosphatidic acid or LPA). Third, the enzyme 1-acyl-sn-glycerol-3-phosphate acyltransferase converts LPA into phosphatidic acid (PA or 1,2-diacyl-sn-glycerol 3-phosphate) by esterifying an acyl-group to the sn-2 position of the glycerol backbone. PA is then transferred to the inner mitochondrial membrane to continue cardiolipin synthesis. Fourth, magnesium-dependent phosphatidate cytidylyltransferase catalyzes the conversion of PA into CDP-diacylglycerol. Fifth, CDP-diacylglycerol--glycerol-3-phosphate 3-phosphatidyltransferase synthesizes phosphatidylglycerophosphate (PGP). Sixth, phosphatidylglycerophosphatase and protein-tyrosine phosphatase dephosphorylates PGP to form phosphatidylglycerol (PG). Last, cardiolipin synthase catalyzes the synthesis of cardiolipin by transferring a phosphatidyl group from a second CDP-diacylglycerol to PG. It requires a divalent metal cation cofactor.

References
PMID 15057822, PMID 22673903, PMID 15489334, PMID 15632090